One subsystem of iSynCJ816_notyet (hongzhonglu/AlphaGEM), a genome-scale metabolic model of an organism or community that the file does not name: 7 reactions and 10 genes.
The model file names no subsystems; reactions are grouped by the subsystem or pathway that their identifiers have in BiGG, VMH, KEGG or MetaCyc, so a group may be only a fragment of its pathway.

reaction | equation | compartment | EC | gene rule | PMID
Acetyl-CoA carboxylase | Acetyl-CoA + ATP C10H12N5O13P3 + Bicarbonate ⇌ ADP C10H12N5O10P2 + H+ + Malonyl CoA C24H33N7O19P3S + Phosphate | cytosol | 6.4.1.2 | accC and accD and accA and accB | -
Malonyl-CoA-ACP transacylase | Acyl carrier protein + Malonyl CoA C24H33N7O19P3S ⇌ CoA + Malonyl-[acyl-carrier protein] | cytosol | 2.3.1.85, 2.3.1.86, 2.3.1.0, 2.3.1.39, 2.3.1.- | fabD | -
Beta-ketoacyl-ACP synthase | Acetyl-ACP + H+ + Malonyl-[acyl-carrier protein] → Acyl carrier protein + Acetoacetyl-ACP + CO2 | cytosol | 2.3.1.180, 2.3.1.85, 2.3.1.86, 2.3.1.179, 2.3.1.-, 2.3.1.41 | SGL_RS09720 or SGL_RS09325 or fabF | -
Acetyl-CoA ACP transacylase | Acyl carrier protein + Acetyl-CoA ⇌ Acetyl-ACP + CoA | cytosol | 2.3.1.180, 2.3.1.85, 2.3.1.86, 2.3.1.179, 2.3.1.-, 2.3.1.38, 2.3.1.41 | SGL_RS09325 | -
Malonyl-ACP decarboxylase | H+ + Malonyl-[acyl-carrier protein] → Acetyl-ACP + CO2 | cytosol | 4.1.1.87 | SGL_RS14835 | -
Beta-ketoacyl-ACP synthase (2) | Acetyl-CoA + H+ + Malonyl-[acyl-carrier protein] → Acetoacetyl-ACP + CO2 + CoA | cytosol | 2.3.1.180 | fabF or SGL_RS09720 | -
Acetyl-CoA C-acetyltransferase | 2 Acetyl-CoA → Acetoacetyl-CoA + CoA | cytosol | 2.3.1.9 | SGL_RS08620 | -

Subsystem: Membrane Lipid Metabolism